Nucleotide sugar metabolism in Escherichia coli KTE28
Subsystem of AGORA2 Escherichia coli KTE28, a genome-scale metabolic model of Escherichia coli KTE28, version 2.01. It holds 6 reactions and 18 genes.

- D-Glucose 1-phosphate + GTP + H+ → GDP-glucose + Diphosphate in the cytosol. GTP:alpha-D-glucose-1-phosphate guanylyltransferase, encoded by WEO_RS18735 or WP_000011610.1 or WP_001527657.1 or WEO_RS07560.
- CDP-3,6-dideoxy-D-glucose ⇌ CDP-3,6-dideoxy-D-mannose in the cytosol. CDP-3,6-dideoxy-D-glucose 2-epimerase, encoded by WEO_RS07535 or WP_000866670.1 or WP_032144273.1 or WEO_RS03370.
- ADP + D-Glucose 1-phosphate + H+ ⇌ ADP alpha-D-glucoside(2-) + phosphate in the cytosol. ADP:glucose-1-phosphate adenylyltransferase, encoded by WP_001527588.1.
- dTTP + D-Glucose 1-phosphate + H+ → dTDP-glucose(2-) + Diphosphate in the cytosol. Glucose-1-Phosphate Thymidylyltransferase (EC 2.7.7.24), encoded by WEO_RS03355 or WEO_RS12125 or WP_001527246.1.
- dTDP-glucose(2-) → dTDP-4-dehydro-6-deoxy-alpha-D-glucose(2-) + H2O in the cytosol. DTDPglucose 4, 6-Dehydratase (EC 4.2.1.46), encoded by WP_001226623.1 or WP_001527248.1 or WEO_RS12115 or WEO_RS03360.
- ATP + alpha-D-Ribose 5-phosphate ⇌ ADP + H+ + D-Ribose 1,5-bisphosphate in the cytosol. ATP:D-ribose-5-phosphate 1-phosphotransferase, encoded by WEO_RS16865 or WP_000068076.1.

Genes: WEO_RS18735, WP_000011610.1, WP_001527657.1, WEO_RS07560, WEO_RS07535, WP_000866670.1, WP_032144273.1, WEO_RS03370, WP_001527588.1, WEO_RS03355, WEO_RS12125, WP_001527246.1, WEO_RS16865, WP_000068076.1, WP_001226623.1, WP_001527248.1, WEO_RS12115, WEO_RS03360